. (ModelSEED/MicrobiomeNotebooks): Phenylalanine, tyrosine and tryptophan biosynthesis
Organism: [Eubacterium] siraeum DSM 15702
17 reactions and 11 genes.
The model file names no subsystems; reactions are grouped by the subsystem or pathway that their identifiers have in BiGG, VMH, KEGG or MetaCyc, so a group may be only a fragment of its pathway.

1. L-arogenate:NADP+ oxidoreductase (rxn00526_c0), EC 1.3.1.78, 1.3.1.79
   NADP + Pretyrosine => NADPH + CO2 + L-Tyrosine  (cytosol)
   Genes: EIBLKL_07335

2. ATP:shikimate 3-phosphotransferase (rxn01739_c0), EC 2.7.1.71
   ATP + Shikimate => ADP + H+ + 3-phosphoshikimate  (cytosol)
   Genes: EIBLKL_01570 or EIBLKL_11845

3. Phosphoenolpyruvate:3-phosphoshikimate 5-O-(1-carboxyvinyl)-transferase (rxn02476_c0), EC 2.5.1.19
   Phosphoenolpyruvate + 3-phosphoshikimate <=> Phosphate + 5-O--1-Carboxyvinyl-3-phosphoshikimate  (cytosol)
   Genes: EIBLKL_05490

4. 5-O-(1-Carboxyvinyl)-3-phosphoshikimate phosphate-lyase (chorismate-forming) (rxn01255_c0), EC 4.2.3.5
   5-O--1-Carboxyvinyl-3-phosphoshikimate => Phosphate + Chorismate  (cytosol)
   Genes: EIBLKL_05485

5. Chorismate pyruvatemutase (rxn01256_c0), EC 5.4.99.5
   Chorismate => Prephenate  (cytosol)
   Genes: EIBLKL_00675 or EIBLKL_00675

6. Prephenate:NAD+ oxidoreductase(decarboxylating) (rxn01268_c0), EC 1.3.1.12
   NAD + Prephenate => NADH + CO2 + p-hydroxyphenylpyruvate  (cytosol)
   Genes: EIBLKL_07335 or EIBLKL_05490

7. Prephenate:NADP+ oxidoreductase(decarboxylating) (rxn01269_c0), EC 1.3.1.13
   NADP + Prephenate => NADPH + CO2 + p-hydroxyphenylpyruvate  (cytosol)
   Genes: EIBLKL_07335

8. prephenate hydro-lyase (decarboxylating; phenylpyruvate-forming) (rxn01000_c0), EC 4.2.1.51, 4.2.1.91
   H+ + Prephenate => H2O + CO2 + Phenylpyruvate  (cytosol)
   Genes: EIBLKL_00675 or EIBLKL_00675

9. chorismate pyruvate-lyase (amino-accepting; anthranilate-forming) (rxn00726_c0), EC 4.1.3.27
   NH3 + Chorismate => Anthranilate + H2O + Pyruvate + H+  (cytosol)

10. N-(5-Phospho-D-ribosyl)anthranilate:pyrophosphate phosphoribosyl-transferase (rxn00791_c0), EC 2.4.2.18
   Anthranilate + PRPP => PPi + H+ + N-5-phosphoribosyl-anthranilate  (cytosol)

11. N-(5-Phospho-beta-D-ribosyl)anthranilate ketol-isomerase (rxn02508_c0), EC 5.3.1.24
   N-5-phosphoribosyl-anthranilate => 1-(2-carboxyphenylamino)-1-deoxyribulose 5-phosphate  (cytosol)

12. 1-(2-Carboxyphenylamino)-1-deoxy-D-ribulose-5-phosphate carboxy-lyase(cyclizing) (rxn02507_c0), EC 4.1.1.48
   H+ + 1-(2-carboxyphenylamino)-1-deoxyribulose 5-phosphate => Indoleglycerol phosphate + H2O + CO2  (cytosol)

13. Shikimate:NADP+ 3-oxidoreductase (rxn01740_c0), EC 1.1.1.25, 1.1.1.282
   NADP + Shikimate <=> NADPH + H+ + 3-Dehydroshikimate  (cytosol)
   Genes: EIBLKL_11840

14. Phosphoenolpyruvate:D-erythrose-4-phosphate C-(1-carboxyvinyl)transferase (phosphate hydrolysing, 2-carboxy-2-oxoethyl-forming) (rxn01332_c0), EC 2.5.1.54, 4.1.2.15
   H2O + Phosphoenolpyruvate + D-Erythrose4-phosphate => Phosphate + DAHP  (cytosol)
   Genes: EIBLKL_00950 or EIBLKL_12055

15. 2-Dehydro-3-deoxy-D-arabino-heptonate 7-phosphate phosphate-lyase (cyclyzing) (rxn02212_c0), EC 4.2.3.4
   DAHP => Phosphate + 5-Dehydroquinate  (cytosol)
   Genes: EIBLKL_02395

16. 3-Dehydroquinate hydro-lyase (rxn02213_c0), EC 4.2.1.10
   5-Dehydroquinate => H2O + 3-Dehydroshikimate  (cytosol)
   Genes: EIBLKL_03310

17. L-arogenate:NAD+ oxidoreductase (rxn00525_c0), EC 1.3.1.43, 1.3.1.79
   NAD + Pretyrosine => NADH + CO2 + L-Tyrosine  (cytosol)
   Genes: EIBLKL_07335

Genes: EIBLKL_07335, EIBLKL_01570, EIBLKL_11845, EIBLKL_05490, EIBLKL_02395, EIBLKL_00675, EIBLKL_11840, EIBLKL_05485, EIBLKL_03310, EIBLKL_00950, EIBLKL_12055